Terpenoid backbone biosynthesis in Bacillus cereus MSX A1
Subsystem of AGORA2 Bacillus cereus MSX A1, a genome-scale metabolic model of Bacillus cereus MSX A1, version 2.01. It holds 18 reactions and 21 genes.

reaction | equation | compartment | EC | gene rule | PMID
1-deoxy-D-xylulose 5-phosphate synthase | Glyceraldehyde 3-phosphate + proton + Pyruvate => Carbon dioxide + 1-deoxy-D-xylulose 5-phosphate | cytosol | 4.1.3.37 | 1053220.3.754.peg | -
1-deoxy-D-xylulose reductoisomerase, reversible | 1-deoxy-D-xylulose 5-phosphate + proton + Nicotinamide adenine dinucleotide phosphate - reduced <=> 2-C-methyl-D-erythritol 4-phosphate + Nicotinamide adenine dinucleotide phosphate | cytosol | 1.1.1.267 | (II5_RS08345 or II5_RS05920) or (WP_000241791.1 or WP_000790358.1) | -
2-C-methyl-D-erythritol 4-phosphate cytidylyltransferase | 2-C-methyl-D-erythritol 4-phosphate + CTP + proton => 4-(cytidine 5-diphospho)-2-C-methyl-D-erythritol + Diphosphate | cytosol | 2.7.7.60 | WP_000288312.1 or II5_RS24735 | -
4-(cytidine 5-diphospho)-2-C-methyl-D-erythritol kinase | 4-(cytidine 5-diphospho)-2-C-methyl-D-erythritol + ATP => 2-phospho-4-(cytidine 5-diphospho)-2-C-methyl-D-erythritol + ADP + proton | cytosol | 2.7.1.148 | II5_RS24960 | -
2-C-methyl-D-erythritol 2,4-cyclodiphosphate synthase | 2-phospho-4-(cytidine 5-diphospho)-2-C-methyl-D-erythritol => 2-C-methyl-D-erythritol 2,4-cyclodiphosphate + CMP | cytosol | 4.6.1.12 | WP_000488386.1 or II5_RS24730 | -
2C-methyl-D-erythritol 2,4 cyclodiphosphate dehydratase | 2-C-methyl-D-erythritol 2,4-cyclodiphosphate + Nicotinamide adenine dinucleotide - reduced => 1-hydroxy-2-methyl-2-(E)-butenyl 4-diphosphate + Water + Nicotinamide adenine dinucleotide | cytosol | 1.17.7.1 | II5_RS03335 | -
1-hydroxy-2-methyl-2-(E)-butenyl 4-diphosphate reductase (dmpp) | 1-hydroxy-2-methyl-2-(E)-butenyl 4-diphosphate + proton + Nicotinamide adenine dinucleotide - reduced => Dimethylallyl diphosphate + Water + Nicotinamide adenine dinucleotide | cytosol | 1.17.1.2 | II5_RS03290 or WP_000706663.1 | -
4-hydroxy-3-methylbut-2-enyl diphosphate reductase (NADP), reversible | 1-hydroxy-2-methyl-2-(E)-butenyl 4-diphosphate + proton + Nicotinamide adenine dinucleotide phosphate - reduced <=> Dimethylallyl diphosphate + Water + Nicotinamide adenine dinucleotide phosphate | cytosol | 1.17.1.2 | II5_RS03290 or WP_000706663.1 | -
dimethylallyl-diphosphate:leachianone-G 2-dimethylallyltransferase | Dimethylallyl diphosphate + Leachianone G <=> Diphosphate + Sophoraflavanone G | cytosol | - | II5_RS06475 | -
dimethylallyl-diphosphate:naringenin 8-dimethylallyltransferase | Dimethylallyl diphosphate + Naringenin <=> Flavaprenin + Diphosphate | cytosol | - | II5_RS09205 or WP_000536383.1 or II5_RS00200 | -
1-hydroxy-2-methyl-2-(E)-butenyl 4-diphosphate reductase (ipdp) | 1-hydroxy-2-methyl-2-(E)-butenyl 4-diphosphate + proton + Nicotinamide adenine dinucleotide - reduced => Water + Isopentenyl diphosphate + Nicotinamide adenine dinucleotide | cytosol | 1.17.1.2 | II5_RS03290 or WP_000706663.1 | -
geranylgeranyltranstransferase | 2-trans,6-trans,10-trans-geranylgeranyl diphosphate(3-) + Isopentenyl diphosphate => all-trans-Pentaprenyl diphosphate + Diphosphate | cytosol | 2.5.1.81 | (II5_RS17305 or WP_000776078.1) or II5_RS17315 | -
trans-pentaprenyltranstransferase | Isopentenyl diphosphate + all-trans-Pentaprenyl diphosphate => all-trans-Hexaprenyl diphosphate + Diphosphate | cytosol | 2.5.1.90 | (II5_RS17305 or WP_000776078.1) or II5_RS17315 | -
trans-hexaprenyltranstransferase | all-trans-Hexaprenyl diphosphate + Isopentenyl diphosphate => all-trans-Heptaprenyl diphosphate + Diphosphate | cytosol | 2.5.1.30 | II5_RS17315 and (II5_RS17305 or WP_000776078.1) | -
all-trans-Heptaprenyltransferase | all-trans-Heptaprenyl diphosphate + Isopentenyl diphosphate => all-trans-Octaprenyl diphosphate + Diphosphate | cytosol | 2.5.1.90 | - | -
prenyl transferase | Farnesyl diphosphate + 4 Isopentenyl diphosphate => all-trans-Heptaprenyl diphosphate + 4 Diphosphate | cytosol | 2.5.1.30 | - | -
isopentenyl-diphosphateNAD(P)+ oxidoreductase | 1-hydroxy-2-methyl-2-(E)-butenyl 4-diphosphate + proton + Nicotinamide adenine dinucleotide phosphate - reduced => Water + Isopentenyl diphosphate + Nicotinamide adenine dinucleotide phosphate | cytosol | 1.17.1.2 | WP_000706663.1 or II5_RS03290 | -
S-prenyl-L-cysteine:oxygen oxidoreductase | Water + O2 + Prenyl-L-cysteine => L-cysteine + Hydrogen peroxide + Prenal | cytosol | - | WP_001291894.1 | -

Genes: II5_RS24960, II5_RS03290, WP_000706663.1, II5_RS08345, II5_RS05920, WP_000241791.1, WP_000790358.1, 1053220.3.754.peg, II5_RS17305, WP_000776078.1, II5_RS17315, II5_RS06475, II5_RS03335, WP_000488386.1, II5_RS24730, WP_000288312.1, II5_RS24735, II5_RS09205, WP_000536383.1, II5_RS00200, WP_001291894.1